AGORA2 Klebsiella pneumoniae ATCC 25955: Fatty acid oxidation
Organism: Klebsiella pneumoniae ATCC 25955
21 reactions and 31 genes.
Reactions are grouped by the subsystem they have in other AGORA2 strains.

- Acetyl-CoA + Butanoyl-CoA <-> 3-Oxohexanoyl-CoA + CoA in the cytoplasm. acetyl-CoA C-acyltransferase (butanoyl-CoA) (r) (EC 2.3.1.16), encoded by K685_RS0108875 or K685_RS0123165 or WP_004148393.1 or K685_RS0115300 or WP_004150456.1 or K685_RS0100470 or WP_004179693.1 or WP_014907683.1 or K685_RS0115300 or K685_RS0108875 or K685_RS0120240 or K685_RS0100470 or WP_002913358.1 or WP_021440278.1 or K685_RS0123165.
- Acetyl-CoA + Hexanoyl-CoA (n-C6:0CoA) <-> 3-Oxooctanoyl-CoA + CoA in the cytoplasm. acetyl-CoA C-acyltransferase (hexanoyl-CoA) (r) (EC 2.3.1.16), encoded by WP_004150456.1 or WP_004148393.1 or K685_RS0115300 or K685_RS0123165 or K685_RS0108875 or K685_RS0100470.
- Acetyl-CoA + Octanoyl-CoA (n-C8:0CoA) <-> 3-Oxodecanoyl-CoA + CoA in the cytoplasm. acetyl-CoA C-acyltransferase (octanoyl-CoA) (r) (EC 2.3.1.16), encoded by WP_004148393.1 or WP_004150456.1 or K685_RS0115300 or K685_RS0108875 or K685_RS0123165 or K685_RS0100470.
- Acetyl-CoA + Decanoyl-CoA (n-C10:0CoA) <-> 3-Oxododecanoyl-CoA + CoA in the cytoplasm. acetyl-CoA C-acyltransferase (decanoyl-CoA) (r) (EC 2.3.1.16), encoded by WP_004148393.1 or WP_004150456.1 or K685_RS0115300 or K685_RS0108875 or K685_RS0123165 or K685_RS0100470.
- Acetyl-CoA + Dodecanoyl-CoA (n-C12:0CoA) <-> 3-Oxotetradecanoyl-CoA + CoA in the cytoplasm. acetyl-CoA C-acyltransferase (dodecanoyl-CoA) (r) (EC 2.3.1.16), encoded by K685_RS0100470 or WP_004148393.1 or WP_004150456.1 or K685_RS0115300 or K685_RS0108875 or K685_RS0123165.
- Acetyl-CoA + Tetradecanoyl-CoA (n-C14:0CoA) <-> 3-oxopalmitoyl-CoA(4-) + CoA in the cytoplasm. acetyl-CoA C-acyltransferase (tetradecanoyl-CoA) (r) (EC 2.3.1.16), encoded by K685_RS0100470 or WP_004148393.1 or WP_004150456.1 or K685_RS0115300 or K685_RS0108875 or K685_RS0123165.
- H2O + O-Acylcarnitine <-> R total + L-Carnitine + H+ in the cytoplasm. O-Acylcarnitine acylhydrolase, encoded by WP_002886900.1 or K685_RS0118870 or WP_002895166.1.
- cis,cis-11,14-eicosadienoyl-CoA + H2O -> CoA + Cis,Cis-11,14-Eicosadienoic Acid + H+ in the cytoplasm. Acylcoa Hydrolase, Cis, Cis-11, 14-Eicosadienoyl Coenzyme A, encoded by K685_RS0115980 or WP_004151123.1.
- (13Z,16Z)-Docosadi-13,16-enoyl-CoA + H2O <-> CoA + 13,16-Docosadienoic acid + 2 H+ in the cytoplasm. (13Z,16Z)-Docosadi-13,16-enoyl-CoA hydrolase, encoded by K685_RS0115980 or WP_004151123.1.
- H2O + Octanoyl-ACP (n-C8:0ACP) -> acyl carrier protein + H+ + octanoate (n-C8:0) in the cytoplasm. fatty-acyl-ACP hydrolase (EC 3.1.2.21), encoded by WP_004151123.1 or K685_RS0115980.
- acyl carrier protein + Acetyl-CoA <-> Acetyl-ACP + CoA in the cytoplasm. Acetyl Coenzyme A Acp Transacylase (EC 2.3.1.38), encoded by K685_RS0107020 and K685_RS0107040.
- Decanoyl-ACP (n-C10:0ACP) + H2O <-> acyl carrier protein + caprate + H+ in the cytoplasm. fatty-acyl-ACP hydrolase, encoded by WP_004151123.1 or K685_RS0115980.
- acyl carrier protein + Malonyl-CoA <-> CoA + Malonyl-[acyl-carrier protein] in the cytoplasm. Malonyl Coenzyme A-Acp Transacylase (EC 2.3.1.85), encoded by K685_RS0107025 or K685_RS0110095 or WP_009308402.1.
- (S)-3-Hydroxyacyl-CoA + NAD+ <-> 3-Oxoacyl-CoA + H+ + NADH in the cytoplasm. (3S)-3-Hydroxyacyl-CoA:NAD+ oxidoreductase, encoded by WP_032428273.1 or WP_004891326.1 or K685_RS0108870 or K685_RS0115305 or K685_RS0100465.
- 3-Hydroxybutanoyl-CoA + NADP+ <-> Acetoacetyl-CoA + 2 H+ + NADPH in the cytoplasm. (S)-3-Hydroxybutanoyl-CoA:NADP+ oxidoreductase, encoded by K685_RS0100465.
- clupanodonyl CoA + H2O -> clupanodonic acid + CoA + H+ in the cytoplasm. Palmitoyl Coenzyme A Hydrolase (EC 3.1.2.2), encoded by K685_RS0115980 or WP_004151123.1.
- 11Z,14Z,17Z-Eicosatrienoyl Coenzyme A + H2O -> 11,14,17-Eicosatrienoic acid + CoA + H+ in the cytoplasm. Palmitoyl Coenzyme A Hydrolase (EC 3.1.2.2), encoded by WP_004151123.1 or K685_RS0115980.
- adrenyl coenzyme A + H2O -> adrenic acid + CoA + H+ in the cytoplasm. Palmitoyl Coenzyme A Hydrolase (EC 3.1.2.2), encoded by WP_004151123.1 or K685_RS0115980.
- H2O + (9S,10S)-10-Hydroxy-9-(phosphonooxy)octadecanoate <-> (9S,10S)-9,10-Dihydroxyoctadecanoate + H+ + phosphate in the cytoplasm. (9S,10S)-10-hydroxy-9-(phosphonooxy)octadecanoate phosphohydrolase, encoded by WP_004151656.1.
- O2 + Palmitoyl-CoA (n-C16:0CoA) + All-trans-Retinol -> Retinyl Palmitate + CoA + H2O in the cytoplasm. Palmitoyl-CoA:retinol O-acyltransferase, encoded by K685_RS0115490 or WP_002913196.1 or WP_021440542.1.
- H2O + leukotriene C4(2-) <-> L-glutamate + Leukotriene D4 in the cytoplasm. (5-Glutamyl)-Peptide:Amino-Acid 5-Glutamyltransferase Arachidonic Acid Metabolism (EC 3.4.19.14), encoded by WP_004147725.1.

Genes: K685_RS0108875, K685_RS0123165, WP_004148393.1, K685_RS0115300, WP_004150456.1, K685_RS0100470, WP_004179693.1, WP_014907683.1, K685_RS0120240, WP_002913358.1, WP_021440278.1, WP_002886900.1, K685_RS0118870, WP_002895166.1, K685_RS0107020, K685_RS0107040, K685_RS0115980, WP_004151123.1, WP_032428273.1, WP_004891326.1, K685_RS0108870, K685_RS0115305, K685_RS0100465, WP_004151656.1, K685_RS0107025, K685_RS0110095, WP_009308402.1, K685_RS0115490, WP_002913196.1, WP_021440542.1, WP_004147725.1